# Fatty acid degradation - Burkholderia cenocepacia DWS 37E-2
KEGG pathway bcew00071
Organism: Burkholderia cenocepacia DWS 37E-2 (Prokaryotes > Bacteria > Betaproteobacteria > Burkholderia)
Derived from the reference map by orthology, which does not show that the pathway is active here.
Only part of this genome's gene assignments is listed here.
Class: Metabolism > Lipid metabolism

## beta-Oxidation (module M00087, complete in this genome)
(1) Palmitoyl-CoA => trans-Hexadec-2-enoyl-CoA. Palmitoyl-CoA + FAD <=> trans-Hexadec-2-enoyl-CoA + FADH2 (R01279, EC 1.3.8.7). Catalysed by acyl-CoA dehydrogenase: DM40_3495, DM40_4238, DM40_5523, DM40_5529.
(2) trans-Hexadec-2-enoyl-CoA <=> (S)-3-Hydroxyhexadecanoyl-CoA. (S)-3-Hydroxyhexadecanoyl-CoA <=> trans-Hexadec-2-enoyl-CoA + H2O (R04738, EC 4.2.1.17). Catalysed by enoyl-CoA hydratase: DM40_1247.
(3) (S)-3-Hydroxyhexadecanoyl-CoA <=> 3-Oxopalmitoyl-CoA. (S)-3-Hydroxyhexadecanoyl-CoA + NAD+ <=> 3-Oxopalmitoyl-CoA + NADH + H+ (R04737, EC 1.1.1.35). Catalysed by 3-hydroxyacyl-CoA dehydrogenase: DM40_2506, DM40_337, DM40_481.
(4) 3-Oxopalmitoyl-CoA <=> Tetradecanoyl-CoA + Acetyl-CoA. Tetradecanoyl-CoA + Acetyl-CoA <=> CoA + 3-Oxopalmitoyl-CoA (R03991, EC 2.3.1.16). Catalysed by acetyl-CoA acyltransferase: DM40_2504, DM40_336.
(5) Tetradecanoyl-CoA => trans-Tetradec-2-enoyl-CoA. Tetradecanoyl-CoA + FAD <=> trans-Tetradec-2-enoyl-CoA + FADH2 (R03990, EC 1.3.8.7). Catalysed by acyl-CoA dehydrogenase: DM40_3495, DM40_4238, DM40_5523, DM40_5529.
(6) trans-Tetradec-2-enoyl-CoA <=> (S)-3-Hydroxytetradecanoyl-CoA. (S)-3-Hydroxytetradecanoyl-CoA <=> trans-Tetradec-2-enoyl-CoA + H2O (R04740, EC 4.2.1.17). Catalysed by enoyl-CoA hydratase: DM40_1247.
(7) (S)-3-Hydroxytetradecanoyl-CoA <=> 3-Oxotetradecanoyl-CoA. (S)-3-Hydroxytetradecanoyl-CoA + NAD+ <=> 3-Oxotetradecanoyl-CoA + NADH (R04739, EC 1.1.1.35). Catalysed by 3-hydroxyacyl-CoA dehydrogenase: DM40_2506, DM40_337, DM40_481.
(8) 3-Oxotetradecanoyl-CoA <=> Lauroyl-CoA + Acetyl-CoA. Lauroyl-CoA + Acetyl-CoA <=> CoA + 3-Oxotetradecanoyl-CoA (R03858, EC 2.3.1.16). Catalysed by acetyl-CoA acyltransferase: DM40_2504, DM40_336.
(9) Lauroyl-CoA => 2-trans-Dodecenoyl-CoA. Lauroyl-CoA + FAD <=> 2-trans-Dodecenoyl-CoA + FADH2 (R03857, EC 1.3.8.7). Catalysed by acyl-CoA dehydrogenase: DM40_3495, DM40_4238, DM40_5523, DM40_5529.
(10) 2-trans-Dodecenoyl-CoA <=> (S)-3-Hydroxydodecanoyl-CoA. (S)-3-Hydroxydodecanoyl-CoA <=> 2-trans-Dodecenoyl-CoA + H2O (R04170, EC 4.2.1.17). Catalysed by enoyl-CoA hydratase: DM40_1247.
(11) (S)-3-Hydroxydodecanoyl-CoA <=> 3-Oxododecanoyl-CoA. (S)-3-Hydroxydodecanoyl-CoA + NAD+ <=> 3-Oxododecanoyl-CoA + NADH + H+ (R04741, EC 1.1.1.35). Catalysed by 3-hydroxyacyl-CoA dehydrogenase: DM40_2506, DM40_337, DM40_481.
(12) 3-Oxododecanoyl-CoA <=> Decanoyl-CoA + Acetyl-CoA. Decanoyl-CoA + Acetyl-CoA <=> CoA + 3-Oxododecanoyl-CoA (R04742, EC 2.3.1.16). Catalysed by acetyl-CoA acyltransferase: DM40_2504, DM40_336.
(13) Decanoyl-CoA => trans-Dec-2-enoyl-CoA. Decanoyl-CoA + FAD <=> trans-Dec-2-enoyl-CoA + FADH2 (R04754, EC 1.3.8.7). Catalysed by acyl-CoA dehydrogenase: DM40_3495, DM40_4238, DM40_5523, DM40_5529.
(14) trans-Dec-2-enoyl-CoA <=> (S)-Hydroxydecanoyl-CoA. (S)-Hydroxydecanoyl-CoA <=> trans-Dec-2-enoyl-CoA + H2O (R04744, EC 4.2.1.17). Catalysed by enoyl-CoA hydratase: DM40_1247.
(15) (S)-Hydroxydecanoyl-CoA <=> 3-Oxodecanoyl-CoA. (S)-Hydroxydecanoyl-CoA + NAD+ <=> 3-Oxodecanoyl-CoA + NADH + H+ (R04743, EC 1.1.1.35). Catalysed by 3-hydroxyacyl-CoA dehydrogenase: DM40_2506, DM40_337, DM40_481.
(16) 3-Oxodecanoyl-CoA <=> Octanoyl-CoA + Acetyl-CoA. Octanoyl-CoA + Acetyl-CoA <=> CoA + 3-Oxodecanoyl-CoA (R03778, EC 2.3.1.16). Catalysed by acetyl-CoA acyltransferase: DM40_2504, DM40_336.
(17) Octanoyl-CoA => trans-Oct-2-enoyl-CoA. Octanoyl-CoA + FAD <=> trans-Oct-2-enoyl-CoA + FADH2 (R03777, EC 1.3.8.7). Catalysed by acyl-CoA dehydrogenase: DM40_3495, DM40_4238, DM40_5523, DM40_5529.
(18) trans-Oct-2-enoyl-CoA <=> (S)-3-Hydroxyoctanoyl-CoA. (S)-3-Hydroxyoctanoyl-CoA <=> trans-Oct-2-enoyl-CoA + H2O (R04746, EC 4.2.1.17). Catalysed by enoyl-CoA hydratase: DM40_1247.
(19) (S)-3-Hydroxyoctanoyl-CoA <=> 3-Oxooctanoyl-CoA. (S)-3-Hydroxyoctanoyl-CoA + NAD+ <=> 3-Oxooctanoyl-CoA + NADH + H+ (R04745, EC 1.1.1.35). Catalysed by 3-hydroxyacyl-CoA dehydrogenase: DM40_2506, DM40_337, DM40_481.
(20) 3-Oxooctanoyl-CoA <=> Hexanoyl-CoA + Acetyl-CoA. Hexanoyl-CoA + Acetyl-CoA <=> CoA + 3-Oxooctanoyl-CoA (R04747, EC 2.3.1.16). Catalysed by acetyl-CoA acyltransferase: DM40_2504, DM40_336.
(21) Hexanoyl-CoA => trans-Hex-2-enoyl-CoA. Hexanoyl-CoA + FAD <=> trans-Hex-2-enoyl-CoA + FADH2 (R04751, EC 1.3.8.7). Catalysed by acyl-CoA dehydrogenase: DM40_3495, DM40_4238, DM40_5523, DM40_5529.
(22) trans-Hex-2-enoyl-CoA <=> (S)-Hydroxyhexanoyl-CoA. (S)-Hydroxyhexanoyl-CoA <=> trans-Hex-2-enoyl-CoA + H2O (R04749, EC 4.2.1.17). Catalysed by enoyl-CoA hydratase: DM40_1247.
(23) (S)-Hydroxyhexanoyl-CoA <=> 3-Oxohexanoyl-CoA. (S)-Hydroxyhexanoyl-CoA + NAD+ <=> 3-Oxohexanoyl-CoA + NADH + H+ (R04748, EC 1.1.1.35). Catalysed by 3-hydroxyacyl-CoA dehydrogenase: DM40_2506, DM40_337, DM40_481.
(24) 3-Oxohexanoyl-CoA <=> Butanoyl-CoA + Acetyl-CoA. Acetyl-CoA + Butanoyl-CoA <=> CoA + 3-Oxohexanoyl-CoA (R01177, EC 2.3.1.16, 2.3.1.9). Catalysed by acetyl-CoA C-acetyltransferase: DM40_2388, DM40_2504, DM40_374, DM40_5298, DM40_5431, DM40_5496; acetyl-CoA acyltransferase: DM40_2504, DM40_336.
(25) Butanoyl-CoA => Crotonoyl-CoA. Butanoyl-CoA + FAD <=> FADH2 + Crotonoyl-CoA (R01175, EC 1.3.8.7). Catalysed by acyl-CoA dehydrogenase: DM40_3495, DM40_4238, DM40_5523, DM40_5529.
(26) Crotonoyl-CoA <=> (S)-3-Hydroxybutanoyl-CoA. (S)-3-Hydroxybutanoyl-CoA <=> Crotonoyl-CoA + H2O (R03026, EC 4.2.1.17). Catalysed by enoyl-CoA hydratase: DM40_1247.
(27) (S)-3-Hydroxybutanoyl-CoA <=> Acetoacetyl-CoA. (S)-3-Hydroxybutanoyl-CoA + NAD+ <=> Acetoacetyl-CoA + NADH + H+ (R01975, EC 1.1.1.35). Catalysed by 3-hydroxyacyl-CoA dehydrogenase: DM40_2506, DM40_337, DM40_481.
(28) Acetoacetyl-CoA <=> Acetyl-CoA. 2 Acetyl-CoA <=> CoA + Acetoacetyl-CoA (R00238, EC 2.3.1.16, 2.3.1.9). Catalysed by acetyl-CoA C-acetyltransferase: DM40_2388, DM40_2504, DM40_374, DM40_5298, DM40_5431, DM40_5496; acetyl-CoA acyltransferase: DM40_2504, DM40_336.

## Further reactions
  Hexadecanoic acid <=> Palmitoyl-CoA. ATP + Hexadecanoic acid + CoA <=> AMP + Palmitoyl-CoA + Diphosphate (R01280, EC 6.2.1.3). Catalysed by long-chain-fatty-acid---CoA ligase: DM40_1254, DM40_193, DM40_2160, DM40_5385.
  Glutaryl-CoA => Crotonoyl-CoA. Glutaryl-CoA + FAD <=> FADH2 + Crotonoyl-CoA + CO2 (R02487, EC 1.3.8.6). Catalysed by glutaryl-CoA dehydrogenase: DM40_1480.
  Primary alcohol <=> Aldehyde. Primary alcohol + NAD+ <=> Aldehyde + NADH + H+ (R00623, EC 1.1.1.1). Catalysed by alcohol dehydrogenase: DM40_2371; S-(hydroxymethyl)glutathione dehydrogenase / alcohol dehydrogenase: DM40_5771; alcohol dehydrogenase, propanol-preferring: DM40_2371, DM40_4429, DM40_4462, DM40_5193.
  Aldehyde <=> Fatty acid. Aldehyde + NAD+ + H2O <=> Fatty acid + NADH + H+ (R00631, EC 1.2.1.3). Catalysed by aldehyde dehydrogenase (NAD+): DM40_2368, DM40_4056, DM40_52, DM40_5489, DM40_5510, DM40_5514, DM40_5583, DM40_5815.
  Fatty acid => omega-Hydroxy fatty acid. Fatty acid + Oxygen + 2 Reduced rubredoxin + 2 H+ <=> omega-Hydroxy fatty acid + 2 Oxidized rubredoxin + H2O (R01347, EC 1.14.15.3). Catalysed by alkane 1-monooxygenase: DM40_1635.
  Oxidized rubredoxin => Reduced rubredoxin. 2 Reduced rubredoxin + NAD+ + H+ <=> 2 Oxidized rubredoxin + NADH (R02000, EC 1.18.1.3). Catalysed by 3-phenylpropionate/trans-cinnamate dioxygenase ferredoxin reductase component: DM40_4670.
  Reduced rubredoxin + Alkane => Primary alcohol + Oxidized rubredoxin. Alkane + 2 Reduced rubredoxin + Oxygen + 2 H+ <=> 2 Oxidized rubredoxin + Primary alcohol + H2O (R02281, EC 1.14.15.3). Catalysed by alkane 1-monooxygenase: DM40_1635.

## Modules complete in this genome
  beta-Oxidation, acyl-CoA synthesis (M00086)
  beta-Oxidation (M00087)
